# Metabolic pathways - Micromonospora aurantiaca (part 1 of 9)
KEGG pathway mau01100
Organism: Micromonospora aurantiaca (Prokaryotes > Bacteria > Actinomycetota > Micromonospora)
Genes are placed on KEGG's reference pathway by orthology. The organism may not use every step.
Class: Pathway map

beta-Oxidation (module M00087, complete in this genome)
1) Palmitoyl-CoA <=> trans-Hexadec-2-enoyl-CoA. Palmitoyl-CoA + FAD <=> trans-Hexadec-2-enoyl-CoA + FADH2 (R01279, EC 1.3.3.6, 1.3.8.7, 1.3.8.8). Catalysed by acyl-CoA oxidase: Micau_3812; acyl-CoA dehydrogenase: Micau_0196, Micau_1667, Micau_2277, Micau_2614, Micau_2615, Micau_3855, Micau_5910; long-chain-acyl-CoA dehydrogenase: Micau_1530, Micau_2150.
2) trans-Hexadec-2-enoyl-CoA <=> (S)-3-Hydroxyhexadecanoyl-CoA. (S)-3-Hydroxyhexadecanoyl-CoA <=> trans-Hexadec-2-enoyl-CoA + H2O (R04738, EC 4.2.1.17). Catalysed by enoyl-CoA hydratase: Micau_1246, Micau_3782; 3-hydroxyacyl-CoA dehydrogenase / enoyl-CoA hydratase / 3-hydroxybutyryl-CoA epimerase: Micau_2142.
3) (S)-3-Hydroxyhexadecanoyl-CoA <=> 3-Oxopalmitoyl-CoA. (S)-3-Hydroxyhexadecanoyl-CoA + NAD+ <=> 3-Oxopalmitoyl-CoA + NADH + H+ (R04737, EC 1.1.1.35). Catalysed by 3-hydroxyacyl-CoA dehydrogenase / enoyl-CoA hydratase / 3-hydroxybutyryl-CoA epimerase: Micau_2142.
4) 3-Oxopalmitoyl-CoA <=> Tetradecanoyl-CoA + Acetyl-CoA. Tetradecanoyl-CoA + Acetyl-CoA <=> CoA + 3-Oxopalmitoyl-CoA (R03991, EC 2.3.1.16). Catalysed by acetyl-CoA acyltransferase: Micau_1622, Micau_6167.
5) Tetradecanoyl-CoA <=> trans-Tetradec-2-enoyl-CoA. Tetradecanoyl-CoA + FAD <=> trans-Tetradec-2-enoyl-CoA + FADH2 (R03990, EC 1.3.3.6, 1.3.8.7, 1.3.8.8). Catalysed by acyl-CoA oxidase: Micau_3812; acyl-CoA dehydrogenase: Micau_0196, Micau_1667, Micau_2277, Micau_2614, Micau_2615, Micau_3855, Micau_5910; long-chain-acyl-CoA dehydrogenase: Micau_1530, Micau_2150.
6) trans-Tetradec-2-enoyl-CoA <=> (S)-3-Hydroxytetradecanoyl-CoA. (S)-3-Hydroxytetradecanoyl-CoA <=> trans-Tetradec-2-enoyl-CoA + H2O (R04740, EC 4.2.1.17). Catalysed by enoyl-CoA hydratase: Micau_1246, Micau_3782; 3-hydroxyacyl-CoA dehydrogenase / enoyl-CoA hydratase / 3-hydroxybutyryl-CoA epimerase: Micau_2142.
7) (S)-3-Hydroxytetradecanoyl-CoA <=> 3-Oxotetradecanoyl-CoA. (S)-3-Hydroxytetradecanoyl-CoA + NAD+ <=> 3-Oxotetradecanoyl-CoA + NADH (R04739, EC 1.1.1.35). Catalysed by 3-hydroxyacyl-CoA dehydrogenase / enoyl-CoA hydratase / 3-hydroxybutyryl-CoA epimerase: Micau_2142.
8) 3-Oxotetradecanoyl-CoA <=> Lauroyl-CoA + Acetyl-CoA. Lauroyl-CoA + Acetyl-CoA <=> CoA + 3-Oxotetradecanoyl-CoA (R03858, EC 2.3.1.16). Catalysed by acetyl-CoA acyltransferase: Micau_1622, Micau_6167.
9) Lauroyl-CoA <=> 2-trans-Dodecenoyl-CoA. Lauroyl-CoA + FAD <=> 2-trans-Dodecenoyl-CoA + FADH2 (R03857, EC 1.3.3.6, 1.3.8.7, 1.3.8.8). Catalysed by acyl-CoA oxidase: Micau_3812; acyl-CoA dehydrogenase: Micau_0196, Micau_1667, Micau_2277, Micau_2614, Micau_2615, Micau_3855, Micau_5910; long-chain-acyl-CoA dehydrogenase: Micau_1530, Micau_2150.
10) 2-trans-Dodecenoyl-CoA <=> (S)-3-Hydroxydodecanoyl-CoA. (S)-3-Hydroxydodecanoyl-CoA <=> 2-trans-Dodecenoyl-CoA + H2O (R04170, EC 4.2.1.17). Catalysed by enoyl-CoA hydratase: Micau_1246, Micau_3782; 3-hydroxyacyl-CoA dehydrogenase / enoyl-CoA hydratase / 3-hydroxybutyryl-CoA epimerase: Micau_2142.
11) (S)-3-Hydroxydodecanoyl-CoA <=> 3-Oxododecanoyl-CoA. (S)-3-Hydroxydodecanoyl-CoA + NAD+ <=> 3-Oxododecanoyl-CoA + NADH + H+ (R04741, EC 1.1.1.35). Catalysed by 3-hydroxyacyl-CoA dehydrogenase / enoyl-CoA hydratase / 3-hydroxybutyryl-CoA epimerase: Micau_2142.
12) 3-Oxododecanoyl-CoA <=> Decanoyl-CoA + Acetyl-CoA. Decanoyl-CoA + Acetyl-CoA <=> CoA + 3-Oxododecanoyl-CoA (R04742, EC 2.3.1.16). Catalysed by acetyl-CoA acyltransferase: Micau_1622, Micau_6167.
13) Decanoyl-CoA <=> trans-Dec-2-enoyl-CoA. Decanoyl-CoA + FAD <=> trans-Dec-2-enoyl-CoA + FADH2 (R04754, EC 1.3.3.6, 1.3.8.7, 1.3.8.8). Catalysed by acyl-CoA oxidase: Micau_3812; acyl-CoA dehydrogenase: Micau_0196, Micau_1667, Micau_2277, Micau_2614, Micau_2615, Micau_3855, Micau_5910; long-chain-acyl-CoA dehydrogenase: Micau_1530, Micau_2150.
14) trans-Dec-2-enoyl-CoA <=> (S)-Hydroxydecanoyl-CoA. (S)-Hydroxydecanoyl-CoA <=> trans-Dec-2-enoyl-CoA + H2O (R04744, EC 4.2.1.17). Catalysed by enoyl-CoA hydratase: Micau_1246, Micau_3782; 3-hydroxyacyl-CoA dehydrogenase / enoyl-CoA hydratase / 3-hydroxybutyryl-CoA epimerase: Micau_2142.
15) (S)-Hydroxydecanoyl-CoA <=> 3-Oxodecanoyl-CoA. Reaction R04743. No gene is listed for this step.
16) 3-Oxodecanoyl-CoA <=> Octanoyl-CoA + Acetyl-CoA. Octanoyl-CoA + Acetyl-CoA <=> CoA + 3-Oxodecanoyl-CoA (R03778, EC 2.3.1.16). Catalysed by acetyl-CoA acyltransferase: Micau_1622, Micau_6167.
17) Octanoyl-CoA <=> trans-Oct-2-enoyl-CoA. Octanoyl-CoA + FAD <=> trans-Oct-2-enoyl-CoA + FADH2 (R03777, EC 1.3.3.6, 1.3.8.7, 1.3.8.8). Catalysed by acyl-CoA oxidase: Micau_3812; acyl-CoA dehydrogenase: Micau_0196, Micau_1667, Micau_2277, Micau_2614, Micau_2615, Micau_3855, Micau_5910; long-chain-acyl-CoA dehydrogenase: Micau_1530, Micau_2150.
18) trans-Oct-2-enoyl-CoA <=> (S)-3-Hydroxyoctanoyl-CoA. (S)-3-Hydroxyoctanoyl-CoA <=> trans-Oct-2-enoyl-CoA + H2O (R04746, EC 4.2.1.17). Catalysed by enoyl-CoA hydratase: Micau_1246, Micau_3782; 3-hydroxyacyl-CoA dehydrogenase / enoyl-CoA hydratase / 3-hydroxybutyryl-CoA epimerase: Micau_2142.
19) (S)-3-Hydroxyoctanoyl-CoA <=> 3-Oxooctanoyl-CoA. (S)-3-Hydroxyoctanoyl-CoA + NAD+ <=> 3-Oxooctanoyl-CoA + NADH + H+ (R04745, EC 1.1.1.35). Catalysed by 3-hydroxyacyl-CoA dehydrogenase / enoyl-CoA hydratase / 3-hydroxybutyryl-CoA epimerase: Micau_2142.
20) 3-Oxooctanoyl-CoA <=> Hexanoyl-CoA + Acetyl-CoA. Hexanoyl-CoA + Acetyl-CoA <=> CoA + 3-Oxooctanoyl-CoA (R04747, EC 2.3.1.16). Catalysed by acetyl-CoA acyltransferase: Micau_1622, Micau_6167.
21) Hexanoyl-CoA <=> trans-Hex-2-enoyl-CoA. Hexanoyl-CoA + FAD <=> trans-Hex-2-enoyl-CoA + FADH2 (R04751, EC 1.3.3.6, 1.3.8.7, 1.3.8.8). Catalysed by acyl-CoA oxidase: Micau_3812; acyl-CoA dehydrogenase: Micau_0196, Micau_1667, Micau_2277, Micau_2614, Micau_2615, Micau_3855, Micau_5910; long-chain-acyl-CoA dehydrogenase: Micau_1530, Micau_2150.
22) trans-Hex-2-enoyl-CoA <=> (S)-Hydroxyhexanoyl-CoA. (S)-Hydroxyhexanoyl-CoA <=> trans-Hex-2-enoyl-CoA + H2O (R04749, EC 4.2.1.17). Catalysed by enoyl-CoA hydratase: Micau_1246, Micau_3782; 3-hydroxyacyl-CoA dehydrogenase / enoyl-CoA hydratase / 3-hydroxybutyryl-CoA epimerase: Micau_2142.
23) (S)-Hydroxyhexanoyl-CoA <=> 3-Oxohexanoyl-CoA. (S)-Hydroxyhexanoyl-CoA + NAD+ <=> 3-Oxohexanoyl-CoA + NADH + H+ (R04748, EC 1.1.1.35). Catalysed by 3-hydroxyacyl-CoA dehydrogenase / enoyl-CoA hydratase / 3-hydroxybutyryl-CoA epimerase: Micau_2142.
24) 3-Oxohexanoyl-CoA <=> Butanoyl-CoA + Acetyl-CoA. Acetyl-CoA + Butanoyl-CoA <=> CoA + 3-Oxohexanoyl-CoA (R01177, EC 2.3.1.16, 2.3.1.9). Catalysed by acetyl-CoA C-acetyltransferase: Micau_0206, Micau_0914, Micau_2141, Micau_3776, Micau_5099; acetyl-CoA acyltransferase: Micau_1622, Micau_6167.
25) Butanoyl-CoA <=> Crotonoyl-CoA. Butanoyl-CoA + FAD <=> FADH2 + Crotonoyl-CoA (R01175, EC 1.3.3.6, 1.3.8.7). Catalysed by acyl-CoA oxidase: Micau_3812; acyl-CoA dehydrogenase: Micau_0196, Micau_1667, Micau_2277, Micau_2614, Micau_2615, Micau_3855, Micau_5910.
26) Crotonoyl-CoA <=> (S)-3-Hydroxybutanoyl-CoA. (S)-3-Hydroxybutanoyl-CoA <=> Crotonoyl-CoA + H2O (R03026, EC 4.2.1.17). Catalysed by enoyl-CoA hydratase: Micau_1246, Micau_3782; 3-hydroxyacyl-CoA dehydrogenase / enoyl-CoA hydratase / 3-hydroxybutyryl-CoA epimerase: Micau_2142.
27) (S)-3-Hydroxybutanoyl-CoA <=> Acetoacetyl-CoA. (S)-3-Hydroxybutanoyl-CoA + NAD+ <=> Acetoacetyl-CoA + NADH + H+ (R01975, EC 1.1.1.35). Catalysed by 3-hydroxyacyl-CoA dehydrogenase / enoyl-CoA hydratase / 3-hydroxybutyryl-CoA epimerase: Micau_2142.
28) Acetoacetyl-CoA <=> Acetyl-CoA. 2 Acetyl-CoA <=> CoA + Acetoacetyl-CoA (R00238, EC 2.3.1.16, 2.3.1.9). Catalysed by acetyl-CoA C-acetyltransferase: Micau_0206, Micau_0914, Micau_2141, Micau_3776, Micau_5099; acetyl-CoA acyltransferase: Micau_1622, Micau_6167.

Citrate cycle (TCA cycle, Krebs cycle) (module M00009, complete in this genome)
1) Acetyl-CoA + Oxaloacetate <=> Citrate. Citrate + CoA <=> Acetyl-CoA + H2O + Oxaloacetate (R00351, EC 2.3.3.1). Catalysed by citrate synthase: Micau_0515, Micau_2847.
2) Citrate <=> Isocitrate. Citrate <=> cis-Aconitate + H2O (R01325, EC 4.2.1.3). Catalysed by aconitate hydratase: Micau_4271. Then: Isocitrate <=> cis-Aconitate + H2O (R01900, EC 4.2.1.3). Catalysed by aconitate hydratase: Micau_4271. Alternatively: Citrate <=> Isocitrate (R01324, EC 4.2.1.3). Catalysed by aconitate hydratase: Micau_4271.
3) Isocitrate <=> 2-Oxoglutarate. Isocitrate + NADP+ <=> Oxalosuccinate + NADPH + H+ (R01899, EC 1.1.1.42). Catalysed by isocitrate dehydrogenase: Micau_5381. Then: Oxalosuccinate <=> 2-Oxoglutarate + CO2 (R00268, EC 1.1.1.42). Catalysed by isocitrate dehydrogenase: Micau_5381. Alternatively: Isocitrate + NADP+ <=> 2-Oxoglutarate + CO2 + NADPH + H+ (R00267, EC 1.1.1.42). Catalysed by isocitrate dehydrogenase: Micau_5381.
4) 2-Oxoglutarate + Enzyme N6-(lipoyl)lysine => [Dihydrolipoyllysine-residue succinyltransferase] S-succinyldihydrolipoyllysine. 2-Oxoglutarate + Thiamin diphosphate <=> 3-Carboxy-1-hydroxypropyl-ThPP + CO2 (R00621, EC 1.2.4.2). Catalysed by multifunctional 2-oxoglutarate metabolism enzyme: Micau_5222. Then: 3-Carboxy-1-hydroxypropyl-ThPP + Enzyme N6-(lipoyl)lysine <=> [Dihydrolipoyllysine-residue succinyltransferase] S-succinyldihydrolipoyllysine + Thiamin diphosphate (R03316, EC 1.2.4.2). Catalysed by multifunctional 2-oxoglutarate metabolism enzyme: Micau_5222. Alternatively: 2-Oxoglutarate + Enzyme N6-(lipoyl)lysine <=> [Dihydrolipoyllysine-residue succinyltransferase] S-succinyldihydrolipoyllysine + CO2 (R01700, EC 1.2.4.2). Catalysed by multifunctional 2-oxoglutarate metabolism enzyme: Micau_5222.
5) [Dihydrolipoyllysine-residue succinyltransferase] S-succinyldihydrolipoyllysine => Succinyl-CoA + Enzyme N6-(dihydrolipoyl)lysine. Succinyl-CoA + Enzyme N6-(dihydrolipoyl)lysine <=> CoA + [Dihydrolipoyllysine-residue succinyltransferase] S-succinyldihydrolipoyllysine (R02570, EC 2.3.1.61). Catalysed by multifunctional 2-oxoglutarate metabolism enzyme: Micau_5222.
6) Enzyme N6-(dihydrolipoyl)lysine <=> Enzyme N6-(lipoyl)lysine. Enzyme N6-(dihydrolipoyl)lysine + NAD+ <=> Enzyme N6-(lipoyl)lysine + NADH + H+ (R07618, EC 1.8.1.4). Catalysed by dihydrolipoyl dehydrogenase: Micau_4602.
* Alternative to steps 4-5: 2-Oxoglutarate <=> Succinyl-CoA. 2 Reduced ferredoxin + Succinyl-CoA + CO2 + 2 H+ <=> 2 Oxidized ferredoxin + 2-Oxoglutarate + CoA (R01197, EC 1.2.7.11, 1.2.7.3). Catalysed by 2-oxoglutarate/2-oxoacid ferredoxin oxidoreductase subunit alpha: Micau_0652; 2-oxoglutarate/2-oxoacid ferredoxin oxidoreductase subunit beta: Micau_0651.
7) Succinyl-CoA <=> Succinate. ATP + Succinate + CoA <=> ADP + Orthophosphate + Succinyl-CoA (R00405, EC 6.2.1.5). Catalysed by succinyl-CoA synthetase alpha subunit: Micau_5397; succinyl-CoA synthetase beta subunit: Micau_5398.
8) Succinate <=> Fumarate. Quinone + Succinate <=> Hydroquinone + Fumarate (R02164, EC 1.3.5.1). Catalysed by succinate dehydrogenase flavoprotein subunit: Micau_2153, Micau_5334; succinate dehydrogenase iron-sulfur subunit: Micau_2152, Micau_5335; succinate dehydrogenase cytochrome b subunit: Micau_2154.
9) Fumarate <=> (S)-Malate. (S)-Malate <=> Fumarate + H2O (R01082, EC 4.2.1.2). Catalysed by fumarate hydratase, class I: Micau_5816; fumarate hydratase, class II: Micau_5814.
10) (S)-Malate <=> Oxaloacetate. (S)-Malate + NAD+ <=> Oxaloacetate + NADH + H+ (R00342, EC 1.1.1.37). Catalysed by malate dehydrogenase: Micau_5383.

Pentose phosphate pathway (Pentose phosphate cycle) (module M00004, complete in this genome)
1) beta-D-Glucose 6-phosphate <=> D-Glucono-1,5-lactone 6-phosphate. beta-D-Glucose 6-phosphate + NADP+ <=> D-Glucono-1,5-lactone 6-phosphate + NADPH + H+ (R02736, EC 1.1.1.363, 1.1.1.49). Catalysed by glucose-6-phosphate 1-dehydrogenase: Micau_4330. Alternatively: beta-D-Glucose 6-phosphate + NAD+ <=> D-Glucono-1,5-lactone 6-phosphate + NADH + H+ (R10907, EC 1.1.1.363). Catalysed by glucose-6-phosphate 1-dehydrogenase: Micau_4330.
2) D-Glucono-1,5-lactone 6-phosphate <=> 6-Phospho-D-gluconate. D-Glucono-1,5-lactone 6-phosphate + H2O <=> 6-Phospho-D-gluconate (R02035, EC 3.1.1.31). Catalysed by 6-phosphogluconolactonase: Micau_4332; 6-phosphogluconolactonase: Micau_5056.
3) 6-Phospho-D-gluconate <=> D-Ribulose 5-phosphate. 6-Phospho-D-gluconate + NADP+ <=> D-Ribulose 5-phosphate + CO2 + NADPH + H+ (R01528, EC 1.1.1.44). Catalysed by 6-phosphogluconate dehydrogenase: Micau_0003, Micau_4835. Alternatively: 6-Phospho-D-gluconate + NAD+ <=> D-Ribulose 5-phosphate + CO2 + NADH + H+ (R10221, EC 1.1.1.343). Catalysed by 6-phosphogluconate dehydrogenase: Micau_0003, Micau_4835.
4) D-Ribulose 5-phosphate <=> D-Xylulose 5-phosphate (R01529, EC 5.1.3.1). Catalysed by ribulose-phosphate 3-epimerase: Micau_2354.
5) From the product of step 3: D-Ribulose 5-phosphate <=> D-Ribose 5-phosphate. D-Ribose 5-phosphate <=> D-Ribulose 5-phosphate (R01056, EC 5.3.1.6). Catalysed by ribose 5-phosphate isomerase B: Micau_4925.
6) D-Ribose 5-phosphate + D-Xylulose 5-phosphate <=> Sedoheptulose 7-phosphate + D-Glyceraldehyde 3-phosphate. Sedoheptulose 7-phosphate + D-Glyceraldehyde 3-phosphate <=> D-Ribose 5-phosphate + D-Xylulose 5-phosphate (R01641, EC 2.2.1.1). Catalysed by transketolase: Micau_3298, Micau_4327, Micau_6160, Micau_6161.
7) Sedoheptulose 7-phosphate + D-Glyceraldehyde 3-phosphate <=> D-Erythrose 4-phosphate + D-Fructose 6-phosphate (R08575, EC 2.2.1.2). Catalysed by transaldolase: Micau_4328.
8) D-Erythrose 4-phosphate + D-Xylulose 5-phosphate <=> D-Fructose 6-phosphate + D-Glyceraldehyde 3-phosphate. D-Fructose 6-phosphate + D-Glyceraldehyde 3-phosphate <=> D-Erythrose 4-phosphate + D-Xylulose 5-phosphate (R01067, EC 2.2.1.1). Catalysed by transketolase: Micau_3298, Micau_4327, Micau_6160, Micau_6161.
9) D-Fructose 6-phosphate <=> alpha-D-Glucose 6-phosphate. alpha-D-Glucose 6-phosphate <=> D-Fructose 6-phosphate (R13199, EC 5.3.1.9). Catalysed by glucose-6-phosphate isomerase: Micau_3594, Micau_4329; glucose/mannose-6-phosphate isomerase: Micau_0994.
10) alpha-D-Glucose 6-phosphate <=> beta-D-Glucose 6-phosphate (R02739, EC 5.3.1.9). Catalysed by glucose-6-phosphate isomerase: Micau_3594, Micau_4329; glucose/mannose-6-phosphate isomerase: Micau_0994.

Valine/isoleucine biosynthesis, pyruvate => valine / 2-oxobutanoate => isoleucine (module M00019, complete in this genome)
1) Pyruvate <=> (S)-2-Acetolactate. (S)-2-Acetolactate + CO2 <=> 2 Pyruvate (R00226, EC 2.2.1.6). Catalysed by acetolactate synthase I/II/III large subunit: Micau_1301; acetolactate synthase I/III small subunit: Micau_1303.
2) (S)-2-Acetolactate <=> 3-Hydroxy-3-methyl-2-oxobutanoic acid (R05071, EC 1.1.1.86). Catalysed by ketol-acid reductoisomerase: Micau_1304.
3) 3-Hydroxy-3-methyl-2-oxobutanoic acid => (R)-2,3-Dihydroxy-3-methylbutanoate. (R)-2,3-Dihydroxy-3-methylbutanoate + NADP+ <=> 3-Hydroxy-3-methyl-2-oxobutanoic acid + NADPH + H+ (R04440, EC 1.1.1.86). Catalysed by ketol-acid reductoisomerase: Micau_1304.
* Alternative to steps 2-3: (S)-2-Acetolactate => (R)-2,3-Dihydroxy-3-methylbutanoate. (R)-2,3-Dihydroxy-3-methylbutanoate + NADP+ <=> (S)-2-Acetolactate + NADPH + H+ (R04439, EC 1.1.1.86). Catalysed by ketol-acid reductoisomerase: Micau_1304.
4) (R)-2,3-Dihydroxy-3-methylbutanoate <=> 3-Methyl-2-oxobutanoic acid. (R)-2,3-Dihydroxy-3-methylbutanoate <=> 3-Methyl-2-oxobutanoic acid + H2O (R04441, EC 4.2.1.9). Catalysed by dihydroxy-acid dehydratase: Micau_1299.
5) 3-Methyl-2-oxobutanoic acid <=> L-Valine. L-Valine + 2-Oxoglutarate <=> 3-Methyl-2-oxobutanoic acid + L-Glutamate (R01214, EC 2.6.1.42). Catalysed by branched-chain amino acid aminotransferase: Micau_1309.
6) New starting compound: 2-Oxobutanoate <=> (S)-2-Aceto-2-hydroxybutanoate. Pyruvate + 2-Oxobutanoate <=> (S)-2-Aceto-2-hydroxybutanoate + CO2 (R08648, EC 2.2.1.6). Catalysed by acetolactate synthase I/II/III large subunit: Micau_1301; acetolactate synthase I/III small subunit: Micau_1303.
7) (S)-2-Aceto-2-hydroxybutanoate <=> (R)-3-Hydroxy-3-methyl-2-oxopentanoate (R05069, EC 1.1.1.86). Catalysed by ketol-acid reductoisomerase: Micau_1304.
8) (R)-3-Hydroxy-3-methyl-2-oxopentanoate => (R)-2,3-Dihydroxy-3-methylpentanoate. (R)-2,3-Dihydroxy-3-methylpentanoate + NADP+ <=> (R)-3-Hydroxy-3-methyl-2-oxopentanoate + NADPH + H+ (R05068, EC 1.1.1.86). Catalysed by ketol-acid reductoisomerase: Micau_1304.
9) (R)-2,3-Dihydroxy-3-methylpentanoate <=> (S)-3-Methyl-2-oxopentanoic acid. (R)-2,3-Dihydroxy-3-methylpentanoate <=> (S)-3-Methyl-2-oxopentanoic acid + H2O (R05070, EC 4.2.1.9). Catalysed by dihydroxy-acid dehydratase: Micau_1299.
10) (S)-3-Methyl-2-oxopentanoic acid <=> L-Isoleucine. L-Isoleucine + 2-Oxoglutarate <=> (S)-3-Methyl-2-oxopentanoic acid + L-Glutamate (R02199, EC 2.6.1.42). Catalysed by branched-chain amino acid aminotransferase: Micau_1309.

De novo purine biosynthesis, PRPP + glutamine => IMP (module M00048, complete in this genome)
1) 5-Phospho-alpha-D-ribose 1-diphosphate + L-Glutamine <=> 5-Phosphoribosylamine. 5-Phosphoribosylamine + Diphosphate + L-Glutamate <=> L-Glutamine + 5-Phospho-alpha-D-ribose 1-diphosphate + H2O (R01072, EC 2.4.2.14). Catalysed by amidophosphoribosyltransferase: Micau_0217.
2) 5-Phosphoribosylamine <=> 5'-Phosphoribosylglycinamide. ATP + 5-Phosphoribosylamine + Glycine <=> ADP + Orthophosphate + 5'-Phosphoribosylglycinamide (R04144, EC 6.3.4.13). Catalysed by phosphoribosylamine---glycine ligase: Micau_0193.
3) 5'-Phosphoribosylglycinamide <=> 5'-Phosphoribosyl-N-formylglycinamide. 10-Formyltetrahydrofolate + 5'-Phosphoribosylglycinamide <=> Tetrahydrofolate + 5'-Phosphoribosyl-N-formylglycinamide (R04325, EC 2.1.2.2). Catalysed by phosphoribosylglycinamide formyltransferase 1: Micau_5392.
4) 5'-Phosphoribosyl-N-formylglycinamide <=> 2-(Formamido)-N1-(5'-phosphoribosyl)acetamidine. ATP + 5'-Phosphoribosyl-N-formylglycinamide + L-Glutamine + H2O <=> ADP + Orthophosphate + 2-(Formamido)-N1-(5'-phosphoribosyl)acetamidine + L-Glutamate (R04463, EC 6.3.5.3). Catalysed by phosphoribosylformylglycinamidine synthase subunit PurS: Micau_0212; phosphoribosylformylglycinamidine synthase subunit PurQ / glutaminase: Micau_0213; phosphoribosylformylglycinamidine synthase subunit PurL: Micau_0214.
5) 2-(Formamido)-N1-(5'-phosphoribosyl)acetamidine <=> Aminoimidazole ribotide. ATP + 2-(Formamido)-N1-(5'-phosphoribosyl)acetamidine <=> ADP + Orthophosphate + Aminoimidazole ribotide (R04208, EC 6.3.3.1). Catalysed by phosphoribosylformylglycinamidine cyclo-ligase: Micau_0218.
6) Aminoimidazole ribotide <=> 5-Carboxyamino-1-(5-phospho-D-ribosyl)imidazole. ATP + Aminoimidazole ribotide + HCO3- <=> ADP + Orthophosphate + 5-Carboxyamino-1-(5-phospho-D-ribosyl)imidazole (R07404, EC 6.3.4.18). Catalysed by 5-(carboxyamino)imidazole ribonucleotide synthase: Micau_0937.
7) 5-Carboxyamino-1-(5-phospho-D-ribosyl)imidazole <=> 1-(5-Phospho-D-ribosyl)-5-amino-4-imidazolecarboxylate (R07405, EC 5.4.99.18). Catalysed by 5-(carboxyamino)imidazole ribonucleotide mutase: Micau_0938.
8) 1-(5-Phospho-D-ribosyl)-5-amino-4-imidazolecarboxylate <=> 1-(5'-Phosphoribosyl)-5-amino-4-(N-succinocarboxamide)-imidazole. ATP + 1-(5-Phospho-D-ribosyl)-5-amino-4-imidazolecarboxylate + L-Aspartate <=> ADP + Orthophosphate + 1-(5'-Phosphoribosyl)-5-amino-4-(N-succinocarboxamide)-imidazole (R04591, EC 6.3.2.6). Catalysed by phosphoribosylaminoimidazole-succinocarboxamide synthase: Micau_5272.
9) 1-(5'-Phosphoribosyl)-5-amino-4-(N-succinocarboxamide)-imidazole <=> 1-(5'-Phosphoribosyl)-5-amino-4-imidazolecarboxamide. 1-(5'-Phosphoribosyl)-5-amino-4-(N-succinocarboxamide)-imidazole <=> Fumarate + 1-(5'-Phosphoribosyl)-5-amino-4-imidazolecarboxamide (R04559, EC 4.3.2.2). Catalysed by adenylosuccinate lyase: Micau_0209.
10) 1-(5'-Phosphoribosyl)-5-amino-4-imidazolecarboxamide <=> 1-(5'-Phosphoribosyl)-5-formamido-4-imidazolecarboxamide. 10-Formyltetrahydrofolate + 1-(5'-Phosphoribosyl)-5-amino-4-imidazolecarboxamide <=> Tetrahydrofolate + 1-(5'-Phosphoribosyl)-5-formamido-4-imidazolecarboxamide (R04560, EC 2.1.2.3). Catalysed by phosphoribosylaminoimidazolecarboxamide formyltransferase / IMP cyclohydrolase: Micau_5391.
11) 1-(5'-Phosphoribosyl)-5-formamido-4-imidazolecarboxamide <=> IMP. IMP + H2O <=> 1-(5'-Phosphoribosyl)-5-formamido-4-imidazolecarboxamide (R01127, EC 3.5.4.10). Catalysed by phosphoribosylaminoimidazolecarboxamide formyltransferase / IMP cyclohydrolase: Micau_5391.

Glycolysis (Embden-Meyerhof pathway), glucose => pyruvate (module M00001, complete in this genome)
1) alpha-D-Glucose <=> alpha-D-Glucose 6-phosphate. ATP + alpha-D-Glucose <=> ADP + alpha-D-Glucose 6-phosphate (R01786, EC 2.7.1.2). Catalysed by glucokinase: Micau_1340, Micau_2677, Micau_4198, Micau_4545, Micau_5779. Alternatively: Polyphosphate + alpha-D-Glucose <=> Polyphosphate + alpha-D-Glucose 6-phosphate (R02189, EC 2.7.1.63). Catalysed by polyphosphate glucokinase: Micau_5621.
2) alpha-D-Glucose 6-phosphate <=> D-Fructose 6-phosphate. Reaction R13199 (Micau_3594, Micau_4329, Micau_0994), as in step 9 of module M00004.
3) D-Fructose 6-phosphate <=> D-Fructose 1,6-bisphosphate. ATP + D-Fructose 6-phosphate <=> ADP + D-Fructose 1,6-bisphosphate (R00756, EC 2.7.1.11). Catalysed by ATP-dependent phosphofructokinase / diphosphate-dependent phosphofructokinase: Micau_4533.
4) D-Fructose 1,6-bisphosphate <=> Glycerone phosphate + D-Glyceraldehyde 3-phosphate (R01068, EC 4.1.2.13). Catalysed by fructose-bisphosphate aldolase, class II: Micau_0186.
5) Glycerone phosphate <=> D-Glyceraldehyde 3-phosphate. D-Glyceraldehyde 3-phosphate <=> Glycerone phosphate (R01015, EC 5.3.1.1). Catalysed by triosephosphate isomerase (TIM): Micau_4335.
6) D-Glyceraldehyde 3-phosphate <=> 3-Phospho-D-glyceroyl phosphate. D-Glyceraldehyde 3-phosphate + Orthophosphate + NAD+ <=> 3-Phospho-D-glyceroyl phosphate + NADH + H+ (R01061, EC 1.2.1.12). Catalysed by glyceraldehyde 3-phosphate dehydrogenase (phosphorylating): Micau_4337.
7) 3-Phospho-D-glyceroyl phosphate <=> 3-Phospho-D-glycerate. ATP + 3-Phospho-D-glycerate <=> ADP + 3-Phospho-D-glyceroyl phosphate (R01512, EC 2.7.2.3). Catalysed by phosphoglycerate kinase: Micau_4336.
8) 3-Phospho-D-glycerate <=> 2-Phospho-D-glycerate. 2-Phospho-D-glycerate <=> 3-Phospho-D-glycerate (R01518, EC 5.4.2.11). Catalysed by 2,3-bisphosphoglycerate-dependent phosphoglycerate mutase: Micau_5675; 2,3-bisphosphoglycerate-dependent phosphoglycerate mutase: Micau_3460.
9) 2-Phospho-D-glycerate <=> Phosphoenolpyruvate. 2-Phospho-D-glycerate <=> Phosphoenolpyruvate + H2O (R00658, EC 4.2.1.11). Catalysed by enolase 1/2/3: Micau_0890.
10) Phosphoenolpyruvate <=> Pyruvate. ATP + Pyruvate <=> ADP + Phosphoenolpyruvate (R00200, EC 2.7.1.40). Catalysed by pyruvate kinase: Micau_4402.

Type II polyketide backbone biosynthesis, acyl-CoA + malonyl-CoA => polyketide (module M00778, complete in this genome)
1) Malonyl-CoA <=> 3,5,7,9,11,13,15-Heptaoxo-hexadecanoyl-[acp]. 8 Malonyl-CoA + Acyl-carrier protein <=> 3,5,7,9,11,13,15-Heptaoxo-hexadecanoyl-[acp] + 8 CO2 + 8 CoA (R09258, EC 2.3.1.-). Catalysed by minimal PKS ketosynthase (KS/KS alpha): Micau_4019; minimal PKS chain-length factor (CLF/KS beta): Micau_4018; minimal PKS acyl carrier protein: Micau_4017.
2) 3,5,7,9,11,13,15-Heptaoxo-hexadecanoyl-[acp] <=> 7,9,12-Octaketide intermediate 1 (R09259). Catalysed by minimal PKS ketosynthase (KS/KS alpha): Micau_4019; minimal PKS chain-length factor (CLF/KS beta): Micau_4018; minimal PKS acyl carrier protein: Micau_4017.
3) 7,9,12-Octaketide intermediate 1 <=> 7,9,12-Octaketide intermediate 2. 7,9,12-Octaketide intermediate 1 + NADPH + H+ <=> 7,9,12-Octaketide intermediate 2 + NADP+ (R09262, EC 1.1.1.-). Catalysed by ketoreductase: Micau_4010.
4) 7,9,12-Octaketide intermediate 2 <=> 7,9,12-Octaketide intermediate 3. 7,9,12-Octaketide intermediate 2 <=> 7,9,12-Octaketide intermediate 3 + 2 H2O (R09265, EC 4.2.1.-). Catalysed by aromatase: Micau_4011.
5) 7,9,12-Octaketide intermediate 3 <=> Octaketide bicyclic intermediate. Reaction R09305. No gene is listed for this step.
6) From the substrate of step 1: Malonamoyl-[acyl-carrier protein] + Malonyl-CoA <=> 18-Carbamoyl-3,5,7,9,11,13,15,17-octaoxooctadecanoyl-[acp]. Malonamoyl-[acyl-carrier protein] + 8 Malonyl-CoA <=> 18-Carbamoyl-3,5,7,9,11,13,15,17-octaoxooctadecanoyl-[acp] + 8 CO2 + 8 CoA (R11516, EC 2.3.1.260). Catalysed by minimal PKS ketosynthase (KS/KS alpha): Micau_4019; minimal PKS chain-length factor (CLF/KS beta): Micau_4018; minimal PKS acyl carrier protein: Micau_4017.
7) 18-Carbamoyl-3,5,7,9,11,13,15,17-octaoxooctadecanoyl-[acp] <=> C-9 Reduced nonaketamide. 18-Carbamoyl-3,5,7,9,11,13,15,17-octaoxooctadecanoyl-[acp] + NADPH + H+ <=> C-9 Reduced nonaketamide + NADP+ (R06642, EC 1.1.1.-). Catalysed by ketoreductase: Micau_4010.
8) C-9 Reduced nonaketamide <=> Nonaketamide monocyclic intermediate. Reaction R09187. No gene is listed for this step.
9) Nonaketamide monocyclic intermediate <=> Nonaketamide tricyclic intermediate (R09188). Catalysed by cyclase: Micau_4023.
10) From the substrate of step 6: Malonyl-CoA <=> 3,5,7,9,11,13,15,17,19-Nonaoxo-eicosanoyl-[acp]. 10 Malonyl-CoA + Acyl-carrier protein <=> 3,5,7,9,11,13,15,17,19-Nonaoxo-eicosanoyl-[acp] + 10 CO2 + 10 CoA (R06643, EC 2.3.1.235, 2.3.1.-). Catalysed by minimal PKS ketosynthase (KS/KS alpha): Micau_4019; minimal PKS chain-length factor (CLF/KS beta): Micau_4018; minimal PKS acyl carrier protein: Micau_4017.
11) 3,5,7,9,11,13,15,17,19-Nonaoxo-eicosanoyl-[acp] <=> 7,9,12-Decaketide intermediate 1. Reaction R09260. No gene is listed for this step.
12) 7,9,12-Decaketide intermediate 1 <=> 7,9,12-Decaketide intermediate 2. 7,9,12-Decaketide intermediate 1 + NADPH + H+ <=> 7,9,12-Decaketide intermediate 2 + NADP+ (R09263, EC 1.1.1.-). Catalysed by ketoreductase: Micau_4010.
13) 7,9,12-Decaketide intermediate 2 <=> 7,9,12-Decaketide intermediate 3. Reaction R09266. No gene is listed for this step.
14) 7,9,12-Decaketide intermediate 3 <=> Deoxynogalonate (R09325). Catalysed by cyclase: Micau_4023.
15) From the product of step 10: 3,5,7,9,11,13,15,17,19-Nonaoxo-eicosanoyl-[acp] <=> 7,12-Decaketide intermediate 1. Reaction R09268. No gene is listed for this step.
16) 7,12-Decaketide intermediate 1 <=> Decaketide tricyclic intermediate (R09350). Catalysed by cyclase: Micau_4023.
17) From the product of step 10: 3,5,7,9,11,13,15,17,19-Nonaoxo-eicosanoyl-[acp] <=> 9,14-Decaketide intermediate 1. Reaction R09269. No gene is listed for this step.

Histidine biosynthesis, PRPP => histidine (module M00026, complete in this genome)
1) 5-Phospho-alpha-D-ribose 1-diphosphate <=> 1-(5-Phospho-D-ribosyl)-ATP. 1-(5-Phospho-D-ribosyl)-ATP + Diphosphate <=> ATP + 5-Phospho-alpha-D-ribose 1-diphosphate (R01071, EC 2.4.2.17). Catalysed by ATP phosphoribosyltransferase: Micau_2362.
2) 1-(5-Phospho-D-ribosyl)-ATP <=> Phosphoribosyl-AMP. 1-(5-Phospho-D-ribosyl)-ATP + H2O <=> Phosphoribosyl-AMP + Diphosphate (R04035, EC 3.6.1.31). Catalysed by phosphoribosyl-ATP pyrophosphohydrolase: Micau_2361.
3) Phosphoribosyl-AMP <=> 5-(5-Phospho-D-ribosylaminoformimino)-1-(5-phosphoribosyl)-imidazole-4-carboxamide. Phosphoribosyl-AMP + H2O <=> 5-(5-Phospho-D-ribosylaminoformimino)-1-(5-phosphoribosyl)-imidazole-4-carboxamide (R04037, EC 3.5.4.19). Catalysed by phosphoribosyl-AMP cyclohydrolase: Micau_4428.
4) 5-(5-Phospho-D-ribosylaminoformimino)-1-(5-phosphoribosyl)-imidazole-4-carboxamide <=> N-(5'-Phospho-D-1'-ribulosylformimino)-5-amino-1-(5''-phospho-D-ribosyl)-4-imidazolecarboxamide (R04640, EC 5.3.1.16). Catalysed by phosphoribosyl isomerase A: Micau_4449.
5) N-(5'-Phospho-D-1'-ribulosylformimino)-5-amino-1-(5''-phospho-D-ribosyl)-4-imidazolecarboxamide <=> D-erythro-1-(Imidazol-4-yl)glycerol 3-phosphate. N-(5'-Phospho-D-1'-ribulosylformimino)-5-amino-1-(5''-phospho-D-ribosyl)-4-imidazolecarboxamide + L-Glutamine <=> D-erythro-1-(Imidazol-4-yl)glycerol 3-phosphate + 1-(5'-Phosphoribosyl)-5-amino-4-imidazolecarboxamide + L-Glutamate (R04558, EC 4.3.2.10). Catalysed by imidazole glycerol-phosphate synthase subunit HisF: Micau_4444; imidazole glycerol-phosphate synthase subunit HisH: Micau_4451.
6) D-erythro-1-(Imidazol-4-yl)glycerol 3-phosphate <=> 3-(Imidazol-4-yl)-2-oxopropyl phosphate. D-erythro-1-(Imidazol-4-yl)glycerol 3-phosphate <=> 3-(Imidazol-4-yl)-2-oxopropyl phosphate + H2O (R03457, EC 4.2.1.19). Catalysed by imidazoleglycerol-phosphate dehydratase: Micau_4453.
7) 3-(Imidazol-4-yl)-2-oxopropyl phosphate <=> L-Histidinol phosphate. L-Histidinol phosphate + 2-Oxoglutarate <=> 3-(Imidazol-4-yl)-2-oxopropyl phosphate + L-Glutamate (R03243, EC 2.6.1.9). Catalysed by histidinol-phosphate aminotransferase: Micau_3711, Micau_4454, Micau_4960, Micau_5822.
